Cardiolipin Biosynthesis CL(8:0/12:0/13:0/i-18:0) (SMP0304934)

Organism: Mus musculus
Category: Metabolite Pathway / Metabolic

Description
Cardiolipin (CL) is an important component of the inner mitochondrial membrane where it constitutes about 20% of the total lipid composition. It is essential for the optimal function of numerous enzymes that are involved in mitochondrial energy metabolism (Wikipedia). Cardiolipin biosynthesis occurs mainly in the mitochondria, but there also exists an alternative synthesis route for CDP-diacylglycerol that takes place in the endoplasmic reticulum. This second route may supplement this pathway. All membrane-localized enzymes are coloured dark green in the image. First, dihydroxyacetone phosphate (or glycerone phosphate) from glycolysis is used by the cytosolic enzyme glycerol-3-phosphate dehydrogenase [NAD(+)] to synthesize sn-glycerol 3-phosphate. Second, the mitochondrial outer membrane enzyme glycerol-3-phosphate acyltransferase esterifies an acyl-group to the sn-1 position of sn-glycerol 3-phosphate to form 1-acyl-sn-glycerol 3-phosphate (lysophosphatidic acid or LPA). Third, the enzyme 1-acyl-sn-glycerol-3-phosphate acyltransferase converts LPA into phosphatidic acid (PA or 1,2-diacyl-sn-glycerol 3-phosphate) by esterifying an acyl-group to the sn-2 position of the glycerol backbone. PA is then transferred to the inner mitochondrial membrane to continue cardiolipin synthesis. Fourth, magnesium-dependent phosphatidate cytidylyltransferase catalyzes the conversion of PA into CDP-diacylglycerol. Fifth, CDP-diacylglycerol--glycerol-3-phosphate 3-phosphatidyltransferase synthesizes phosphatidylglycerophosphate (PGP). Sixth, phosphatidylglycerophosphatase and protein-tyrosine phosphatase dephosphorylates PGP to form phosphatidylglycerol (PG). Last, cardiolipin synthase catalyzes the synthesis of cardiolipin by transferring a phosphatidyl group from a second CDP-diacylglycerol to PG. It requires a divalent metal cation cofactor.

References
PMID 3027100, PMID 3755721, PMID 3015943, PMID 1721057, PMID 16682971, PMID 16141072